AGORA2 Streptococcus agalactiae GD201008 001, a genome-scale metabolic model of Streptococcus agalactiae GD201008 001: subsystems with one or two reactions

Benzoate degradation
1. 4-oxalocrotonate tautomerase (2HMCOXT), EC 5.3.2.6
   2-Hydroxymuconate ⇌ 4-Oxalocrotonate  (cytosol)
   Genes: A964_RS05500
2. 4-carboxymuconolactone decarboxylase (CMLDC), EC 4.1.1.44
   2-Carboxy-2,5-dihydro-5-oxofuran-2-acetate + H+ → 5-Oxo-4,5-dihydrofuran-2-acetate + CO2  (cytosol)
   Genes: QOR44_RS02390 or A964_RS02520

Zeatin biosynthesis
1. 2-Isopentenyl-diphosphate:ATP delta2-isopentenyltransferase (2IPDPIPT)
   ATP + Dimethylallyl diphosphate + H+ ⇌ Isopentenyladenosine-5-triphosphate + Diphosphate  (cytosol)
   Genes: WP_000690159.1 or A964_RS05675
2. 2-Isopentenyl-diphosphate:ADP delta2-isopentenyltransferase (IPDPIPT)
   ADP + Dimethylallyl diphosphate + H+ ⇌ Isopnetenyladenosine-5-diphosphate + Diphosphate  (cytosol)
   Genes: WP_000690159.1 or A964_RS05675

Toluene degradation
1. (3S)-3-Hydroxyacyl-CoA:NAD+ oxidoreductase (3HACOAOR)
   (Hydroxymethylphenyl)succinyl-CoA + NAD+ ⇌ Benzoylsuccinyl-CoA + H+ + NADH  (cytosol)
   Genes: A964_RS08120
2. 4-Carboxymethyl-4-methylbut-2-en-1,4-olide methylmutase (CMMBMM)
   4-Methylmuconolactone ⇌ 3-Methylmuconolactone  (cytosol)
   Genes: WP_001182531.1

Carbon fixation pathways in prokaryotes
1. 3-Hydroxypropionyl-CoA hydro-lyase (3HPCOAHL)
   3-hydroxypropanoyl-CoA(4-) ⇌ H2O + acryloyl-CoA(4-)  (cytosol)
   Genes: WP_000667368.1

Aminobenzoate degradation
1. 4-Nitrophenyl phosphate phosphohydrolase (4NTPPH2), EC 3.1.3.1, 3.1.3.2, 3.1.3.41
   4-nitrophenyl phosphate(2-) + H2O → H+ + phosphate + 4-Hydroxynitrobenzene, p-Nitrophenol  (cytosol)
   Genes: QOR44_RS06790
2. Mandelonitrile benzaldehyde-lyase (MNBZALDL)
   Benzaldehyde cyanohydrin ⇌ Benzaldehyde + hydrogen cyanide  (cytosol)
   Genes: WP_000934325.1

N-glycan degradation
1. CMP-N-acetylneuraminate:alpha-N-acetylneuraminyl-2,3-beta-D-galactoside alpha-2,8-N-acetylneuraminyltransferase (ANANBGANANT)
   CMP-N-acetyl-beta-neuraminate(2-) + alpha-N-acetylneuraminosyl-(2->3)-beta-D-galactosyl-(1->4)-beta-D-glucosylceramide(1-) ⇌ CMP + GD3 + H+  (cytosol)
   Genes: A964_RS02970
2. CMP-N-acetylneuraminate:alpha-N-acetylneuraminyl-2,3-beta-D-galactoside alpha-2,8-N-acetylneuraminyltransferase (ANANGAANT)
   alpha-N-Acetylneuraminyl-2,3-beta-D-galactosyl-R + CMP-N-acetyl-beta-neuraminate(2-) ⇌ alpha-N-Acetylneuraminyl-2,8-alpha-N-acetylneuraminyl-2,3-beta-D- galactosyl-R + CMP + H+  (cytosol)
   Genes: A964_RS02970

Ascorbate and aldarate metabolism
1. L-ascorbate 6-phosphate lactonase (ASCBPL), EC 3.1.1.-
   L-ascorbate-6-phosphate + H2O → 3-keto-L-gulonate-6-phosphate + H+  (cytosol)
   Genes: A964_RS08805
2. galactarate dehydratase (GALCTD), EC 4.2.1.42
   D-Galactarate → 5-Dehydro-4-deoxy-D-glucarate + H2O  (cytosol)
   Genes: A964_RS06915 or A964_RS06115 or WP_000134281.1

Biotin metabolism
1. biotin-carboxyl-carrier-protein:carbon-dioxide ligase (ADP-forming) (BTNCLi)
   Holocarboxylase (biotin covalent bound to Lys residue of apoC) + ATP + Bicarbonate → ADP + Carboxybiotin-carboxyl-carrier protein + H+ + phosphate  (cytosol)
   Genes: (unknown gene and A964_RS04440 and A964_RS02105 and A964_RS02095) or WP_001084008.1
2. Biotin synthase (BTS4), EC 2.8.1.6
   S-Adenosyl-L-methionine + Dethiobiotin + Sulfur → Biotin + 5-Deoxyadenosine + H+ + L-methionine  (cytosol)
   Genes: 1203670.3.488.peg

Atrazine degradation
1. biuret amidohydrolase (BUAMDH)
   Biuret + H2O ⇌ Allophanate + Ammonium  (cytosol)
   Genes: A964_RS06490 or def or WP_000594935.1 or A964_RS09020
2. Biuret amidohydrolase (BURTADH)
   Biuret + H2O + H+ ⇌ CO2 + Ammonium + Urea  (cytosol)
   Genes: WP_000594935.1 or A964_RS09020 or def or A964_RS06490

C5-branched dibasic acid metabolism
1. (3S)-citryl-CoA oxaloacetate-lyase (acetyl-CoA-forming) (CCOAOAAL)
   (3S)-Citryl-CoA ⇌ Acetyl-CoA + H+ + Oxaloacetate  (cytosol)
   Genes: WP_000134312.1 or A964_RS07435
2. methyloxaloacetate carboxy-lyase (2-oxobutanoate-forming) (MOACL)
   2-Oxobutanoate + CO2 ⇌ H+ + Methyloxaloacetate  (cytosol)
   Genes: A964_RS06445 or WP_000348826.1

Steroid metabolism
1. 3alpha,7alpha,24-trihydroxy-5beta-cholestanoyl-CoA oxidoreductase (NAD) (CE5166OR)
   25(S)-trihydroxycoprostanoyl-CoA + NAD+ ⇌ 3a,7a-Dihydroxy-5b-24-oxocholestanoyl-CoA + H+ + NADH  (cytosol)
   Genes: A964_RS08120

tRNA Charging
1. glutamyl-tRNA reductase (GLUTRR), EC 1.2.1.70
   L-Glutamyl-tRNA(Glu) + H+ + NADPH → L-Glutamate 1-semialdehyde + NADP+ + tRNA (Glu)  (cytosol)
2. Glutamyl-tRNA synthetase (GLUTRS), EC 6.1.1.17
   ATP + L-glutamate + tRNA (Glu) → AMP + L-Glutamyl-tRNA(Glu) + Diphosphate  (cytosol)
   Genes: A964_RS00820

Sphingolipid metabolism
1. Sphingomyelin Phosphodiesterase (HMR_0795), EC 3.1.4.12
   H2O + sphingomyelin betaine → choline phosphate(1-) + N-acylsphingosine + H+  (cytosol)
   Genes: WP_000033928.1 or A964_RS09210

Bile acid synthesis
1. Propanoyl Coenzyme A C-Acyltransferase cytosolic (HMR_1710c)
   3a,7a-Dihydroxy-5b-24-oxocholestanoyl-CoA + CoA → chenodeoxycholoyl coenzyme a + Propanoyl-CoA  (cytosol)
   Genes: WP_000136503.1
2. Alcohol Dehydrogenase Bile Acid Biosynthesis (r0739)
   NAD+ + 5beta-cholestane-3alpha,7alpha,26-triol ⇌ H+ + NADH + 3alpha,7alpha-dihydroxy-5beta-cholestan-26-al  (cytosol)
   Genes: A964_RS00425 or A964_RS00430 or QOR44_RS07990

Biosynthesis of siderophore group nonribosomal peptides
1. isochorismatase (ICHORT), EC 3.3.2.1
   H2O + Isochorismate → 2,3-Dihydro-2,3-dihydroxybenzoate + Pyruvate  (cytosol)
   Genes: WP_000128173.1 or WP_000158740.1 or A964_RS08055

Lipopolysaccharide biosynthesis
1. 3-deoxy-manno-octulosonate cytidylyltransferase (KDOCT2), EC 2.7.7.38
   CTP + 3-Deoxy-D-manno-2-octulosonate → CMP-3-deoxy-D-manno-octulosonate + Diphosphate  (cytosol)
   Genes: WP_000664683.1 or A964_RS09070
2. dTDP-4-dehydrorhamnose reductase, reversible (TDPDRRr), EC 1.1.1.133
   dTDP-4-dehydro-6-deoxy-L-mannose(2-) + H+ + NADPH ⇌ dTDP-L-rhamnose + NADP+  (cytosol)
   Genes: A964_RS06955 or A964_RS06955

Histone phosphorylation
1. [Protein]-L-serine epimerase (LSERE)
   Protein serine ⇌ [Protein]-D-serine  (cytosol)
   Genes: WP_000378349.1 or A964_RS07775
2. ATP:protein-L-histidine N(pi)-phosphotransferase (PHPT)
   ATP + Protein histidine → ADP + H+ + Protein N-pros-phosphohistidine  (cytosol)
   Genes: WP_000047534.1 or A964_RS01145

Limonene and pinene degradation
1. cis-2-Methyl-5-isopropylhexa-2,5-dienal dehydrogenase (MIPHDDH)
   cis-2-Methyl-5-isopropylhexa-2,5-dienal + H2O + NAD+ ⇌ cis-2-Methyl-5-isopropylhexa-2,5-dienoic acid + 2 H+ + NADH  (cytosol)
   Genes: A964_RS05375 or WP_000542450.1
2. trans-2-Methyl-5-isopropylhexa-2,5-dienal dehydrogenase (TMIPHDH)
   H2O + NAD+ + trans-2-Methyl-5-isopropylhexa-2,5-dienal ⇌ 2 H+ + NADH + trans-2-Methyl-5-isopropylhexa-2,5-dienoic acid  (cytosol)
   Genes: WP_000542450.1 or A964_RS05375

Primary amine metabolism
1. N-Methyl-2-oxoglutaramate methylamidohydrolase (MOGMAH)
   H2O + N-Methyl-2-oxoglutaramate ⇌ 2-Oxoglutarate + methylammonium  (cytosol)
   Genes: WP_000824615.1 or WP_000231328.1 or WP_000392202.1

Citric acid cycle
1. ITP oxaloacetate carboxy lyase adding ITP phosphoenolpyruvate forming, irreversible (OAACLi)
   ITP(3-) + Oxaloacetate → CO2 + IDP(3-) + Phosphoenolpyruvate  (cytosol)
   Genes: A964_RS05435 or WP_000595814.1

Unassigned
1. Oxaloacetate Decarboxylase (OAADC), EC 1.1.1.38, 1.1.1.40, 4.1.1.-, 4.1.1.3
   H+ + Oxaloacetate → CO2 + Pyruvate  (cytosol)
   Genes: WP_000348826.1 or A964_RS06445
2. ATP:(R)-Glycerate 3-Phosphotransferase Ec:2.7.1.31 (r0339)
   ATP + D-glycerate → 3-Phospho-D-glycerate + ADP + H+  (cytosol)
   Genes: A964_RS03555 or A964_RS04265 or A964_RS05275 or WP_000869908.1

Cyanoamino acid metabolism
1. (Z)-phenylacetaldehyde-oxime hydro-lyase (PACALDOHL)
   (Z)-Phenylacetaldehyde oxime ⇌ Benzyl cyanide + H2O  (cytosol)
   Genes: WP_000369171.1 or WP_000625941.1 or A964_RS08175

Oxidative phosphorylation
1. Inorganic Diphosphatase (PPA), EC 3.6.1.1
   H2O + Diphosphate → H+ + 2 phosphate  (cytosol)
   Genes: QOR44_RS06870 or A964_RS06815

Lipoate metabolism
1. RE1944 (RE1944C), EC 2.3.1.65
   ATP + Lipoate ⇌ lipoyl-AMP(1-) + Diphosphate  (cytosol)
   Genes: A964_RS04695 or A964_RS05395

Selenoamino acid metabolism
1. Se-Adenosylselenohomocysteine Hydrolase (SEAHCYSHYD), EC 3.3.1.1
   H2O + Se-Adenosylselenohomocysteine → Adenosine + Selenohomocysteine  (cytosol)
   Genes: WP_000128173.1 or A964_RS08055 or WP_000158740.1
2. Selenate Adenylyltransferase (SELADT), EC 2.7.7.4
   ATP + H+ + selenate → Adenylylselenate + Diphosphate  (cytosol)
   Genes: WP_000802346.1

ROS detoxification
1. Superoxide Dismutase (SPODM), EC 1.15.1.1
   2 H+ + 2 superoxide → Hydrogen peroxide + O2  (cytosol)
   Genes: A964_RS04235
2. hydrogen peroxide reductase (thioredoxin) (THIORDXi), EC 1.11.1.7
   Hydrogen peroxide + Reduced thioredoxin → 2 H2O + Oxidized thioredoxin  (cytosol)
   Genes: A964_RS08310

Taurine and hypotaurine metabolism
1. Hypotaurine:NAD+ Oxidoreductase (r0381)
   H2O + Hypotaurine + NAD+ ⇌ H+ + NADH + Taurine  (cytosol)
   Genes: WP_000043879.1
2. L-arginine:taurine amidinotransferase (TAUAT)
   L-arginine + Taurine ⇌ Ornithine + Taurocyamine  (cytosol)
   Genes: A964_RS01985 or A964_RS08475 or fsa or A964_RS08850

Others
1. triphosphoribosyl-dephospho-CoA synthase (TPRDPCOAS)
   ATP + Dephospho-CoA + H+ ⇌ Adenine + 2-(5-triphosphoribosyl)-3-dephospho-CoA  (cytosol)
   Genes: A964_RS07705 or upp or A964_RS06650 or QOR44_RS02145
2. Peptide-methionine thioredoxin-disulfide S-oxidoreductase (TRDOXOX)
   H2O + Peptide-L-methionine + Oxidized thioredoxin ⇌ Peptide-L-methionine (R)-S-oxide + Reduced thioredoxin  (cytosol)
   Genes: A964_RS04810

CoA catabolism
1. ATP:Pantothenate 4-Phosphotransferase (r0679), EC 2.7.1.33
   N-[(R)-pantothenoyl]-L-cysteinate + ATP ⇌ N-((R)-4-Phosphopantothenoyl)-L-cysteine + ADP + H+  (cytosol)
   Genes: A964_RS04900